Peptidoglycan biosynthesis in Staphylococcus haemolyticus
Subsystem of Staphylococcus_haemolyticus (RamanLab/Metabolic-Modelling-of-the-ISS-Microbiome), a genome-scale metabolic model of Staphylococcus haemolyticus. It holds 7 reactions and 4 genes.
The model file names no subsystems; reactions are grouped by the subsystem or pathway that their identifiers have in BiGG, VMH, KEGG or MetaCyc, so a group may be only a fragment of its pathway.

1. Undecaprenyl-diphosphate phosphohydrolase (rxn03901_c0), EC 3.6.1.27
   H2O + Bactoprenyl diphosphate => Phosphate + 2 H+ + Undecaprenylphosphate  (cytosol)
   Genes: AV904_RS01970

2. UDPMurAc(oyl-L-Ala-D-gamma-Glu-L-Lys-D-Ala-D-Ala):undecaprenyl-phosphate phospho-N-acetylmuramoyl-pentapeptide-transferase (rxn03903_c0), EC 2.7.8.13
   Undecaprenylphosphate + UDPMurAc(oyl-L-Ala-D-gamma-Glu-L-Lys-D-Ala-D-Ala) <=> UMP + MurAc(oyl-L-Ala-D-gamma-Glu-L-Lys-D-Ala-D-Ala)-diphospho- undecaprenol  (cytosol)
   Genes: AV904_RS04040

3. UDP-N-acetylmuramoyl-L-alanyl-gamma-D-glutamyl-meso-2,6-diaminopimeloyl-D-alanyl-D-alanine:undecaprenyl-phosphate phospho-N-acetylmuramoyl-pentapeptide-transferase (rxn03904_c0), EC 2.7.8.13
   Undecaprenylphosphate + UDP-N-acetylmuramoyl-L-alanyl-D-glutamyl-6-carboxy-L-lysyl-D-alanyl- D-alanine <=> UMP + Undecaprenyl-diphospho-N-acetylmuramoyl-L-alanyl-D-glutamyl-meso-2-6-diaminopimeloyl-D-alanyl-D-alanine  (cytosol)
   Genes: AV904_RS04040

4. UDP-N-acetyl-D-glucosamine:undecaprenyl-diphospho-N-acetylmuramoyl-L-alanyl-gamma-D-glutamyl-meso-2,6-diaminopimeloyl-D-alanyl-D-alanine 4-beta-N-acetylglucosaminlytransferase (rxn03408_c0), EC 2.4.1.227
   UDP-N-acetylglucosamine + Undecaprenyl-diphospho-N-acetylmuramoyl-L-alanyl-D-glutamyl-meso-2-6-diaminopimeloyl-D-alanyl-D-alanine <=> UDP + Undecaprenyl-diphospho-N-acetylmuramoyl--N-acetylglucosamine-L-ala-D-glu-meso-2-6-diaminopimeloyl-D-ala-D-ala  (cytosol)
   Genes: AV904_RS05205

5. Undecaprenyl-diphospho-N-acetylmuramoyl-(N-acetylglucosamine)- (rxn03409_c0), EC 6.3.1.2
   ATP + NH3 + Undecaprenyl-diphospho-N-acetylmuramoyl--N-acetylglucosamine-L-ala-D-glu-meso-2-6-diaminopimeloyl-D-ala-D-ala => ADP + Phosphate + H+ + Undecaprenyl-diphospho-N-acetylmuramoyl-(N-acetylglucosamine)-L-alanyl-D-glutaminyl-meso-2,6-diaminopimeloyl-D-alanyl-D-alanine  (cytosol)
   Genes: AV904_RS04680

6. UDP-N-acetyl-D-glucosamine:N-acetyl-alpha-D-muramyl(oyl-L-Ala-gamma-D-Glu-L-Lys-D-Ala-D-Ala)-diphosphoundecaprenol 4-beta-N-acetylglucosaminlytransferase (rxn03933_c0), EC 2.4.1.227
   UDP-N-acetylglucosamine + MurAc(oyl-L-Ala-D-gamma-Glu-L-Lys-D-Ala-D-Ala)-diphospho- undecaprenol <=> UDP + Undecaprenyl-diphospho-N-acetylmuramoyl-(N-acetylglucosamine)-L-alanyl-gamma-D-glutamyl-L-lysyl-D-alanyl-D-alanine  (cytosol)
   Genes: AV904_RS05205

7. Undecaprenyl-diphospho-N-acetylmuramoyl-(N-acetylglucosamine)-L-alanyl-gamma-D-glutamyl-L-lysyl-D-alanyl-D-alanine:ammonia ligase (ADP-forming) (rxn03407_c0), EC 6.3.5.-
   ATP + NH3 + Undecaprenyl-diphospho-N-acetylmuramoyl-(N-acetylglucosamine)-L-alanyl-gamma-D-glutamyl-L-lysyl-D-alanyl-D-alanine => ADP + Phosphate + H+ + Undecaprenyl-diphospho-N-acetylmuramoyl-(N-acetylglucosamine)-L-alanyl-D-isoglutaminyl-L-lysyl-D-alanyl-D-alanine  (cytosol)
   Genes: AV904_RS04680